Nitrogen Metabolism in an organism or community that the file does not name
Subsystem of iECABU_c1320 (pascalaldo/bigg_models_data), a genome-scale metabolic model of an organism or community that the file does not name. It holds 9 reactions and 14 genes.

reaction | equation | compartment | EC | gene rule | PMID
allantoinase | Allantoin + H2O -> H+ + Allantoate | cytosol | 3.5.2.5 | ECABU_c05910 | -
NADH:flavorubredoxin oxidoreductase | 2 Nitric oxide + H+ + NADH -> H2O + Nitrous oxide + NAD+ | cytosol | 1.7.1.14 | ECABU_c29800 and ECABU_c29810 | -
Nitrate reductase (Ubiquinol-8) | Nitrate [periplasm] + Ubiquinol-8 [cytosol] -> Nitrite [periplasm] + Ubiquinone-8 [cytosol] + H2O [periplasm] | several | - | (ECABU_c25370 and ECABU_c25400) and ECABU_c25360 and ECABU_c25390 and ECABU_c25380 | -
nitrite Reductase (Ubiquinole-8, periplasm) | Nitrite [periplasm] + 2 H+ [periplasm] + 3 Ubiquinol-8 [cytosol] -> Ammonium [periplasm] + 3 Ubiquinone-8 [cytosol] + 2 H2O [periplasm] | several | - | ECABU_c46150 and ECABU_c46160 and ECABU_c46170 and ECABU_c46180 | -
nitrite Reductase (Menaquinole-8, periplasm) | Nitrite [periplasm] + 2 H+ [periplasm] + 3 Menaquinol 8 [cytosol] -> Ammonium [periplasm] + 3 Menaquinone 8 [cytosol] + 2 H2O [periplasm] | several | - | ECABU_c46150 and ECABU_c46160 and ECABU_c46170 and ECABU_c46180 | -
Nitrate reductase (Menaquinol-8) (periplasm) | Nitrate [periplasm] + Menaquinol 8 [cytosol] -> Nitrite [periplasm] + H2O [periplasm] + Menaquinone 8 [cytosol] | several | 1.7.99.4 | (ECABU_c25370 and ECABU_c25400) and ECABU_c25360 | -
nitric oxide dioxygenase | 2 Nitric oxide + 2 O2 + NADH -> 2 Nitrate + H+ + NAD+ | cytosol | 1.14.12.17 | ECABU_c28530 | -
nitric oxide dioxygenase | 2 Nitric oxide + 2 O2 + NADPH -> 2 Nitrate + H+ + NADP+ | cytosol | 1.14.12.17 | ECABU_c28530 | -
Ureidoglycolate hydrolase | (-)-Ureidoglycolate + 2 H+ + H2O -> Glyoxylate + CO2 + 2 Ammonium | cytosol | 3.5.1.116, 3.5.3.19 | ECABU_c05850 | -